Transport, Outer Membrane in Pseudomonas putida KT2440
Subsystem of MD3 (SystemsBioinformatics/pub-data), a genome-scale metabolic model of Pseudomonas putida KT2440. It holds 25 reactions and 14 genes.

1. Adenosylcobalimin transport via ton system (extermal)
   Adenosylcobalamin [extracellular space] + H+ [periplasm] → Adenosylcobalamin [periplasm] + H+ [cytosol]
   Genes: PP_5306 and PP_0525 and PP_5307

2. Cobinamide transport via ton system (extermal)
   Cobinamide [extracellular space] + H+ [periplasm] → Cobinamide [periplasm] + H+ [cytosol]
   Genes: PP_5306 and PP_0525 and PP_5307

3. Cob(1)alamin transport via ton system (extermal)
   Cob(I)alamin [extracellular space] + H+ [periplasm] → Cob(I)alamin [periplasm] + H+ [cytosol]
   Genes: PP_5306 and PP_0525 and PP_5307

4. Chloramphenicol transport via TolC system
   Chloramphenicol [periplasm] + H+ [periplasm] → Chloramphenicol [extracellular space] + H+ [cytosol]
   Genes: (PP_1386 and PP_4923 and PP_1385) or (PP_1386 and PP_4923)

5. Coprogen transport via ton system (extracellular)
   Coprogen [extracellular space] + H+ [periplasm] → Coprogen [periplasm] + H+ [cytosol]
   Genes: PP_4217 and PP_5306 and PP_5307

6. Copper transport out via proton antiport
   Cu+ [cytosol] + H+ [extracellular space] → Cu+ [extracellular space] + H+ [cytosol]
   Genes: PP_5388 and PP_1384 and PP_5387 and PP_5386

7. Fatty acid (dodecanoate) transport via facilitated irreversible diffusion (extracellular to periplasm)
   Dodecanoate (n-C12:0) [extracellular space] → Dodecanoate (n-C12:0) [periplasm]
   Genes: PP_1689

8. Doxorubicin transport via TolC system
   Doxorubicin [periplasm] + H+ [periplasm] → Doxorubicin [extracellular space] + H+ [cytosol]
   Genes: (PP_1386 and PP_4923) or (PP_1386 and PP_4923 and PP_1385)

9. Ferric-dicitrate transport via ton system (extracellular)
   Fe(III)dicitrate [extracellular space] + H+ [periplasm] → Fe(III)dicitrate [periplasm] + H+ [cytosol]
   Genes: PP_5306 and PP_4613 and PP_5307

10. Ferric 2,3-dihydroxybenzoylserine transport via ton system (extracellular)
   Ferric 2,3-dihydroxybenzoylserine [extracellular space] + H+ [periplasm] → Ferric 2,3-dihydroxybenzoylserine [periplasm] + H+ [cytosol]
   Genes: (PP_5306 and PP_5307) or (PP_5306 and PP_5307 and PP_0861)

11. Fe(III)hydroxamine transport via ton system (extracellular)
   Fe(III)hydroxamate [extracellular space] + H+ [periplasm] → Fe(III)hydroxamate [periplasm] + H+ [cytosol]
   Genes: PP_5306 and PP_5307

12. Ferrichrome transport via ton system (extracellular)
   Ferrichrome [extracellular space] + H+ [periplasm] → Ferrichrome [periplasm] + H+ [cytosol]
   Genes: PP_5306 and PP_5307

13. Fe-enterobactin transport via ton system (extracellular)
   Fe-enterobactin [extracellular space] + H+ [periplasm] → Fe-enterobactin [periplasm] + H+ [cytosol]
   Genes: PP_5306 and PP_5307

14. Ferroxamine transport via ton system (extracellular)
   Generic ferrioxamine-Fe-III [extracellular space] + H+ [periplasm] → Generic ferrioxamine-Fe-III [periplasm] + H+ [cytosol]
   Genes: PP_5306 and PP_5307

15. Fusidic acid transport via TolC system
   Fusidic acid [periplasm] + H+ [periplasm] → Fusidic acid [extracellular space] + H+ [cytosol]
   Genes: (PP_1386 and PP_4923) or (PP_1386 and PP_4923 and PP_1385)

16. Hexadecanoate transport via facilitated irreversible diffusion (extracellular to periplasm)
   Hexadecanoate (n-C16:0) [extracellular space] → Hexadecanoate (n-C16:0) [periplasm]
   Genes: PP_1689

17. Hexadecenoate transport via facilitated irreversible diffusion (extracellular to periplasm)
   Hexadecenoate (n-C16:1) [extracellular space] → Hexadecenoate (n-C16:1) [periplasm]
   Genes: PP_1689

18. Minocycline transport via TolC system
   H+ [periplasm] + Minocycline [periplasm] → H+ [cytosol] + Minocycline [extracellular space]
   Genes: (PP_1386 and PP_4923 and PP_1385) or (PP_1386 and PP_4923)

19. Novobiocin transport via TolC system
   H+ [periplasm] + Novobiocin [periplasm] → H+ [cytosol] + Novobiocin [extracellular space]
   Genes: (PP_1386 and PP_4923 and PP_1385) or (PP_1386 and PP_4923)

20. Octadecanoate transport via facilitated irreversible diffusion (extracellular to periplasm)
   Octadecanoate (n-C18:0) [extracellular space] → Octadecanoate (n-C18:0) [periplasm]
   Genes: PP_1689

21. Octadecenoate (n-C18:1) transport via facilitated irreversible diffusion (extracellular to periplasm)
   Octadecenoate (n-C18:1) [extracellular space] → Octadecenoate (n-C18:1) [periplasm]
   Genes: PP_1689

22. Rifampin transport via TolC system
   H+ [periplasm] + Rifampin [periplasm] → H+ [cytosol] + Rifampin [extracellular space]
   Genes: (PP_1386 and PP_4923) or (PP_1386 and PP_4923 and PP_1385)

23. Tetradecanoate transport via facilitated irreversible diffusion (extracellular to periplasm)
   Tetradecanoate (n-C14:0) [extracellular space] → Tetradecanoate (n-C14:0) [periplasm]
   Genes: PP_1689

24. Tetradecenoate transport via facilitated irreversible diffusion (extracellular to periplasm)
   Tetradecenoate (n-C14:1) [extracellular space] → Tetradecenoate (n-C14:1) [periplasm]
   Genes: PP_1689

25. Tetracycline transport via TolC system
   H+ [periplasm] + Tetracycline [periplasm] → H+ [cytosol] + Tetracycline [extracellular space]
   Genes: (PP_1386 and PP_4923 and PP_1385) or (PP_1386 and PP_4923)